glycine betaine degradation I in an organism or community that the file does not name
Subsystem of GCA_900447045.1 (dienerlab/2026_strain_course), a genome-scale metabolic model of an organism or community that the file does not name. It holds 6 reactions and 2 genes.

1. 2-iminopropanoate deaminase, EC 3.5.99.10
   H2O + 2-iminiopropanoate -> Pyruvate + NH3  (cytosol)

2. L-serine ammonia-lyase, EC 4.3.1.19
   L-Serine -> Pyruvate + NH3  (cytosol)
   Genes: UAWH01000014_1_236

3. L-Serine hydro-lyase (deaminating), EC 4.3.1.17
   L-Serine <-> H2O + Dehydroalanine  (cytosol)
   Genes: UAWH01000014_1_236

4. 2-Aminoacrylate aminohydrolase, EC 4.3.1.17
   H2O + Dehydroalanine -> Pyruvate + NH3  (cytosol)
   Genes: UAWH01000014_1_236

5. 5,10-Methylenetetrahydrofolate:glycine hydroxymethyltransferase, EC 2.1.2.1
   H2O + Glycine + 5-10-Methylenetetrahydrofolate <-> L-Serine + Tetrahydrofolate  (cytosol)
   Genes: UAWH01000014_1_1214

6. 5,10-methylenetetrahydromethanopterin:glycine hydroxymethyltransferase, EC 2.1.2.1
   L-Serine + H4MPT -> H2O + Glycine + 5,10-Methylenetetrahydromethanopterin  (cytosol)
   Genes: UAWH01000014_1_1214 Closed in the default model.